iST807 (jplfaria/play): Nucleotide Salvage Pathway
Organism: Methanosarcina acetivorans C2A
65 reactions and 22 genes.
The model file names no subsystems; reactions are grouped by the subsystem or pathway that their identifiers have in BiGG, VMH, KEGG or MetaCyc, so a group may be only a fragment of its pathway.

1. Adenylate kinase (ADK1), EC 2.7.4.3
   amp + atp ⇌ 2 adp  (cytoplasm)
   Genes: MA_RS05715

2. Adentylate kinase (GTP) (ADK3), EC 2.7.4.10, 2.7.4.4
   gtp + amp ⇌ gdp + adp  (cytoplasm)
   Genes: MA_RS05715

3. Adenylate cyclase (ADNCYC), EC 4.6.1.1
   atp → camp + ppi  (cytoplasm)
   Genes: cyaB

4. ADPribose diphosphatase (ADPRDP), EC 3.6.1.13
   adprib + h2o → 2 h + r5p + amp  (cytoplasm)
   Genes: MA_RS00590

5. Adenine phosphoribosyltransferase (ADPT), EC 2.4.2.7, 2.4.2.8
   ppi + amp ⇌ ade + prpp  (cytoplasm)
   Genes: hpt

6. Adenine deaminase (ADD), EC 3.5.4.2
   h + h2o + ade → hxan + nh4  (cytoplasm)
   Genes: ade

7. Hypoxanthine phosphoribosyltransferase (Hypoxanthine) (HXPRT), EC 2.4.2.8
   hxan + prpp → ppi + imp  (cytoplasm)
   Genes: MA1687

8. 5'-nucleotidase (IMP) (NTD11), EC 3.1.3.5, 3.1.3.99
   imp + h2o → pi + ins  (cytoplasm)
   Genes: surE

9. Insosine kinase (INSK), EC 2.7.1.73
   ins + atp → h + imp + adp  (cytoplasm)
   Genes: MA_RS07130

10. Guanine phosphoribosyltransferase (GUAPRT), EC 2.4.2.22, 2.4.2.7, 2.4.2.8
   ppi + gmp ⇌ prpp + gua  (cytoplasm)
   Genes: hpt

11. Guanine deaminase (GUAD), EC 3.5.4.3
   h + h2o + gua → nh4 + xan  (cytoplasm)
   Genes: MA_RS17790

12. Xanthine phosphoribosyltransferase (XPPT), EC 2.4.2.22, 2.4.2.8
   xan + prpp → xmp + ppi  (cytoplasm)
   Genes: MA_RS23895

13. 5'-nucleotidase (XMP) (NTD10), EC 3.1.3.5
   xmp + h2o → pi + xtsn  (cytoplasm)
   Genes: surE

14. ATP amine hydrolysis (spontaneous) (ATPHs), EC 3.5.4.17, 3.5.4.18
   h + atp + h2o → itp + nh4  (cytoplasm)

15. Adentylate kinase (ITP) (ADK4)
   amp + itp ⇌ adp + idp  (cytoplasm)
   Genes: MA_RS05715

16. Cytosine deaminase (CSND), EC 3.5.4.1
   h + csn + h2o → nh4 + ura  (cytoplasm)
   Genes: MA_RS12135

17. Deoxyuridine phosphorylase (DURIPP), EC 2.4.2.1, 2.4.2.2, 2.4.2.3
   pi + duri ⇌ ura + 2dr1p  (cytoplasm)
   Genes: MA_RS16920

18. Thymidine phosphorylase (TMDPP), EC 2.4.2.2, 2.4.2.4
   pi + thymd ⇌ thym + 2dr1p  (cytoplasm)
   Genes: MA_RS16920

19. Cytidylate kinase (CMP) (CYTK1), EC 2.7.4.14, 2.7.4.25
   cmp + atp ⇌ adp + cdp  (cytoplasm)
   Genes: cmk

20. Nucleoside-diphosphate kinase (ATP:CDP) (NDPK3), EC 2.7.4.6
   cdp + atp ⇌ ctp + adp  (cytoplasm)
   Genes: ndk

21. Nucleoside-triphosphatase (CTP) (NTP5), EC 3.6.1.15, 3.6.1.5
   h2o + ctp → h + pi + cdp  (cytoplasm)
   Genes: MA_RS19310

22. Ribonucleoside-diphosphate reductase (CDP) (RNDR3), EC 1.17.4.1
   cdp + trdrd → trdox + h2o + dcdp  (cytoplasm)
   Genes: MA_RS08635

23. Cytidylate kinase (dCMP) (CYTK2), EC 2.7.4.13, 2.7.4.14, 2.7.4.25
   dcmp + atp ⇌ dcdp + adp  (cytoplasm)
   Genes: cmk

24. Nucleoside-diphosphate kinase (ATP:dCDP) (NDPK7), EC 2.7.4.6
   dcdp + atp ⇌ adp + dctp  (cytoplasm)
   Genes: ndk

25. DCTP deaminase (DCTPD), EC 3.5.4.13
   h + h2o + dctp → dutp + nh4  (cytoplasm)
   Genes: MA_RS02305

26. DUTP diphosphatase (DUTPDP), EC 3.6.1.-, 3.6.1.23, 3.6.1.9
   dutp + h2o → h + ppi + dump  (cytoplasm)
   Genes: MA_RS02305

27. 5'-nucleotidase (dUMP) (NTD1), EC 3.1.3.5, 3.1.3.89
   dump + h2o → pi + duri  (cytoplasm)
   Genes: surE

28. Thymidylate synthase (TMDS), EC 2.1.1.45
   mlthf + dump → dtmp + dhf  (cytoplasm)
   Genes: MA_RS23685

29. DTMP kinase (DTMPK), EC 2.7.4.12, 2.7.4.13, 2.7.4.9
   dtmp + atp ⇌ adp + dtdp  (cytoplasm)
   Genes: tmk

30. Nucleoside-diphosphate kinase (ATP:dTDP) (NDPK4), EC 2.7.4.6
   dtdp + atp ⇌ adp + dttp  (cytoplasm)
   Genes: ndk

31. 5'-nucleotidase (dTMP) (NTD5), EC 3.1.3.35, 3.1.3.5, 3.1.3.89
   dtmp + h2o → pi + thymd  (cytoplasm)
   Genes: surE

32. Thymidine kinase (ATP:thymidine) (TMDK1), EC 2.7.1.145, 2.7.1.21
   atp + thymd → h + dtmp + adp  (cytoplasm)
   Genes: tmk

33. Uridylate kinase (dUMP) (URIDK2r), EC 2.7.4.13, 2.7.4.4, 2.7.4.9
   atp + dump ⇌ dudp + adp  (cytoplasm)
   Genes: tmk

34. Nucleoside-diphosphate kinase (ATP:dUDP) (NDPK6), EC 2.7.4.6
   dudp + atp ⇌ adp + dutp  (cytoplasm)
   Genes: ndk

35. Ribonucleoside triphosphate reductase  CTP (RNTR3), EC 1.17.4.2
   ctp + trdrd → trdox + h2o + dctp  (cytoplasm)
   Genes: nrdD

36. Deoxyadenylate kinase (DADK), EC 2.7.4.11, 2.7.4.13, 2.7.4.3
   damp + atp ⇌ adp + dadp  (cytoplasm)
   Genes: MA_RS05715

37. Nucleoside-diphosphate kinase (ATP:dADP) (NDPK8), EC 2.7.4.6
   dadp + atp ⇌ datp + adp  (cytoplasm)
   Genes: ndk

38. DATP amine hydrolysis (spontaneous) (DATPHs)
   h + h2o + datp → nh4 + ditp  (cytoplasm)

39. GTP amine hydrolysis (spontaneous) (GTPHs)
   h + h2o + gtp → xtp + nh4  (cytoplasm)

40. Nucleoside triphosphate pyrophosphorylase (xtp) (NTPP11), EC 3.6.1.-, 3.6.1.66
   xtp + h2o → h + ppi + xmp  (cytoplasm)
   Genes: MA_RS19310

41. Guanylate cyclase (GUACYC), EC 4.6.1.1, 4.6.1.2
   gtp → ppi + 35cgmp  (cytoplasm)
   Genes: cyaB

42. Nucleoside-diphosphate kinase (ATP:GDP) (NDPK1), EC 2.7.4.6
   gdp + atp ⇌ gtp + adp  (cytoplasm)
   Genes: ndk

43. Nucleoside-diphosphate kinase (ATP:UDP) (NDPK2), EC 2.7.4.6
   udp + atp ⇌ adp + utp  (cytoplasm)
   Genes: ndk

44. Ribonucleoside triphosphate reductase  UTP (RNTR4), EC 1.17.4.2
   trdrd + utp → trdox + dutp + h2o  (cytoplasm)
   Genes: nrdD

45. 5'-nucleotidase (UMP) (NTD2), EC 3.1.3.5
   ump + h2o → pi + uri  (cytoplasm)
   Genes: surE

46. 5'-nucleotidase (dCMP) (NTD3), EC 3.1.3.5, 3.1.3.89
   dcmp + h2o → dcyt + pi  (cytoplasm)
   Genes: surE

47. 5'-nucleotidase (CMP) (NTD4), EC 3.1.3.5, 3.1.3.91
   cmp + h2o → cytd + pi  (cytoplasm)
   Genes: surE

48. ATP:cytidine 5'-phosphotransferase (CYTDK1), EC 2.7.1.213, 2.7.1.48
   cytd + atp → cmp + adp + h  (cytoplasm)
   Genes: MA_RS07130

49. 5'-nucleotidase (dAMP) (NTD6), EC 3.1.3.5, 3.1.3.89
   damp + h2o ⇌ dad-2 + pi  (cytoplasm)
   Genes: surE

50. 5'-nucleotidase (AMP) (NTD7), EC 3.1.3.5
   h2o + amp → pi + adn  (cytoplasm)
   Genes: surE

51. Adenosine kinase (ADNK1), EC 2.7.1.20, 2.7.1.74
   adn + atp → amp + adp + h  (cytoplasm)
   Genes: MA_RS07130

52. 5'-nucleotidase (dGMP) (NTD8), EC 3.1.3.5, 3.1.3.89
   dgmp + h2o ⇌ dgsn + pi  (cytoplasm)
   Genes: surE

53. Nucleoside-triphosphatase (GTP) (NTP3), EC 3.6.1.15, 3.6.1.5, 3.6.5.1
   h2o + gtp → h + pi + gdp  (cytoplasm)
   Genes: MA_RS19310

54. Ribonucleoside-diphosphate reductase (ADP) (RNDR1), EC 1.17.4.1
   trdrd + adp → dadp + trdox + h2o  (cytoplasm)
   Genes: MA_RS08635

55. Ribonucleoside-diphosphate reductase (GDP) (RNDR2), EC 1.17.4.1
   trdrd + gdp → trdox + dgdp + h2o  (cytoplasm)
   Genes: MA_RS08635

56. Nucleoside-diphosphate kinase (ATP:dGDP) (NDPK5), EC 2.7.4.6
   dgdp + atp ⇌ adp + dgtp  (cytoplasm)
   Genes: ndk

57. Nucleoside triphosphatase  dGTP (NTP4), EC 3.6.1, 3.6.1.15
   dgtp + h2o → h + dgdp + pi  (cytoplasm)
   Genes: MA_RS19310

58. Nucleoside triphosphate tripolyhydrolase (NTPTP1), EC 3.1.5.1
   dgtp + h2o → dgsn + pppi  (cytoplasm)
   Genes: MA_RS03735

59. Ribonucleoside-diphosphate reductase (UDP) (RNDR4), EC 1.17.4.1
   trdrd + udp → trdox + h2o + dudp  (cytoplasm)
   Genes: MA_RS08635

60. Ribonucleoside triphosphate reductase  ATP (RNTR1), EC 1.17.4.2
   trdrd + atp → datp + trdox + h2o  (cytoplasm)
   Genes: nrdD

61. Ribonucleoside triphosphate reductase  GTP (RNTR2), EC 1.17.4.2
   trdrd + gtp → trdox + dgtp + h2o  (cytoplasm)
   Genes: nrdD

62. UMP kinase (UMPK), EC 2.7.4.14, 2.7.4.22, 2.7.4.4
   ump + atp ⇌ adp + udp  (cytoplasm)
   Genes: pyrH

63. Guanylate kinase (GMP:ATP) (GK1), EC 2.7.4.8
   gmp + atp ⇌ gdp + adp  (cytoplasm)

64. Guanosine kinase (GSNK), EC 2.7.1.73
   gsn + atp → h + adp + gmp  (cytoplasm)
   Genes: MA_RS07130

65. 5'-nucleotidase (GMP) (NTD9), EC 3.1.3.5
   h2o + gmp → pi + gsn  (cytoplasm)
   Genes: surE

Genes: ade, MA_RS05715, cyaB, MA_RS07130, MA_RS00590, hpt, MA_RS12135, cmk, MA_RS02305, tmk, MA_RS16920, MA_RS17790, MA1687, ndk, surE, MA_RS19310, MA_RS03735, MA_RS08635, nrdD, MA_RS23685, pyrH, MA_RS23895